One subsystem of 796_or_mb1_mdr_rdr_dp_mb2_lib_bz_fix (JorgeAEP/JorgeEspejel_MasterThesis), a genome-scale metabolic model of an organism or community that the file does not name: 7 reactions and 4 genes.
The model file names no subsystems; reactions are grouped by the subsystem or pathway that their identifiers have in BiGG, VMH, KEGG or MetaCyc, so a group may be only a fragment of its pathway.

1. Adenylate kinase (Inorganic triphosphate), EC 2.7.4.3
   AMP + Inorganic triphosphate <-> ADP + Diphosphate  (cytosol)
   Genes: CPMLCC_00455
   MetaNetX MNXR95451

2. NCAIR synthetase and NCAIR mutase
   5-amino-1-(5-phospho-D-ribosyl)imidazole + ATP + Bicarbonate -> 5-amino-1-(5-phospho-D-ribosyl)imidazole-4-carboxylate + ADP + H+ + Phosphate  (cytosol)
   Genes: CPMLCC_02737

3. CTP synthase  NH3, EC 6.3.4.2
   ATP + Ammonium + UTP -> ADP + CTP + 2 H+ + Phosphate  (cytosol)
   Genes: CPMLCC_01247
   Rhea 16597, 16598; KEGG R00571; MetaNetX MNXR96944

4. Deoxyribokinase
   ATP + Deoxyribose -> 2-Deoxy-D-ribose 5-phosphate + ADP + H+  (cytosol)

5. 5-Methylcytosine aminohydrolase, EC 3.5.4.1
   5-Methylcytosine + H2O + H+ -> Ammonium + Thymine  (cytosol)
   Genes: CPMLCC_03732
   Rhea 30759, 30760; KEGG R01411; MetaNetX MNXR101425

6. Purine-nucleoside phosphorylase (Deoxyadenosine)
   Deoxyadenosine + Phosphate <-> 2-Deoxy-D-ribose 1-phosphate + Adenine  (cytosol)

7. Purine-nucleoside phosphorylase (Deoxyinosine)
   Deoxyinosine + Phosphate <-> 2-Deoxy-D-ribose 1-phosphate + Hypoxanthine  (cytosol)

Genes: CPMLCC_00455, CPMLCC_02737, CPMLCC_01247, CPMLCC_03732

Subsystem: Nucleotide Metabolism